One subsystem of 1950683.0 (lanl/friendlyNets), a genome-scale metabolic model of Bacteroidales bacterium UBA6360: 106 reactions and 59 genes.
The model file names no subsystems; reactions are grouped by the subsystem or pathway that their identifiers have in BiGG, VMH, KEGG or MetaCyc, so a group may be only a fragment of its pathway.

reaction | equation | compartment | EC | gene rule | PMID
ADNt2r | H+ [extracellular space] + Adenosine [extracellular space] ⇌ Adenosine [cytosol] + H+ [cytosol] | several | - | MDA3821779.1 | -
Transport of dicarboxylates, extracellular | Fumarate [extracellular space] + H+ [extracellular space] ⇌ Fumarate [cytosol] + H+ [cytosol] | several | 2.A.56.-.- | MDA3822012.1 | -
hydrogenase (ubiquinone-8: 2 protons) (periplasm) | H2 [cytosol] + Ubiquinone-8 [cytosol] + 2 H+ [cytosol] → Ubiquinol-8 [cytosol] + 2 H+ [extracellular space] | several | 1.18.99.1 | MDA3821933.1 or MDA3823630.1 | -
Transport of succinate, extracellular | Succinate [extracellular space] + H+ [extracellular space] ⇌ Succinate [cytosol] + H+ [cytosol] | several | 2.A.56.-.- | MDA3822012.1 | -
oligopeptide-transporting ATPase | L-alanylglycine [extracellular space] + H2O [cytosol] + ATP [cytosol] → L-alanylglycine [cytosol] + ADP [cytosol] + Phosphate [cytosol] + H+ [cytosol] | several | 3.6.3.23, 3.A.1.5.- | MDA3822287.1 | -
deoxyuridine transport in via proton symport (periplasm) | Deoxyuridine [extracellular space] + H+ [extracellular space] ⇌ Deoxyuridine [cytosol] + H+ [cytosol] | several | - | MDA3821779.1 | -
Dipeptide transport via ABC system (ala-thr) | ala-L-Thr-L [extracellular space] + H2O [cytosol] + ATP [cytosol] → ala-L-Thr-L [cytosol] + ADP [cytosol] + Phosphate [cytosol] + H+ [cytosol] | several | 3.A.1.5.- | MDA3822287.1 | -
phosphate ABC transporter permease protein | PPi [cytosol] + H+ [cytosol] → PPi [extracellular space] + H+ [extracellular space] | several | - | MDA3821604.1 | -
Dipeptide transport via ABC system (ala-glu) | ala-L-glu-L [extracellular space] + H2O [cytosol] + ATP [cytosol] → ala-L-glu-L [cytosol] + ADP [cytosol] + Phosphate [cytosol] + H+ [cytosol] | several | 3.A.1.5.- | MDA3822287.1 | -
salicin transport via PEP:Pyr PTS | Salicin [extracellular space] + Phosphoenolpyruvate [cytosol] ⇌ Salicin-6P [cytosol] + Pyruvate [cytosol] | several | - | MDA3821947.1 or MDA3821686.1 | -
D-glucosamine transport via PEP:Pyr PTS | GLUM [extracellular space] + Phosphoenolpyruvate [cytosol] ⇌ D-Glucosamine phosphate [cytosol] + Pyruvate [cytosol] | several | - | MDA3821947.1 or MDA3821686.1 | -
D-fructose transport via PEP:Pyr PTS | D-Fructose [extracellular space] + Phosphoenolpyruvate [cytosol] ⇌ D-fructose-1-phosphate [cytosol] + Pyruvate [cytosol] | several | - | MDA3821947.1 or MDA3821686.1 | -
mannitol transport via PEP:Pyr PTS | D-Mannitol [extracellular space] + Phosphoenolpyruvate [cytosol] ⇌ D-mannitol-1-phosphate [cytosol] + Pyruvate [cytosol] | several | - | MDA3821947.1 or MDA3821686.1 | -
maltose transport via PEP:Pyr PTS | Maltose [extracellular space] + Phosphoenolpyruvate [cytosol] ⇌ maltose-6-phosphate [cytosol] + Pyruvate [cytosol] | several | - | MDA3821947.1 or MDA3821686.1 | -
sucrose transport via PEP:Pyr PTS | Sucrose [extracellular space] + Phosphoenolpyruvate [cytosol] ⇌ 6-Phosphosucrose [cytosol] + Pyruvate [cytosol] | several | - | MDA3821947.1 or MDA3821686.1 | -
Galactitol transport via PEP:Pyr PTS | Dulcose [extracellular space] + Phosphoenolpyruvate [cytosol] ⇌ Galactitol 1-phosphate [cytosol] + Pyruvate [cytosol] | several | - | MDA3821947.1 or MDA3821686.1 | -
N-Acetyl-D-glucosamine transport via PEP:Pyr PTS | N-Acetyl-D-glucosamine [extracellular space] + Phosphoenolpyruvate [cytosol] ⇌ N-Acetyl-D-glucosamine 6-phosphate [cytosol] + Pyruvate [cytosol] | several | - | MDA3821947.1 or MDA3821686.1 | -
arbutin transport via PEP:Pyr PTS | Ursin [extracellular space] + Phosphoenolpyruvate [cytosol] ⇌ Arbutin-6P [cytosol] + Pyruvate [cytosol] | several | - | MDA3821947.1 or MDA3821686.1 | -
D-sorbitol transport via PEP:Pyr PTS (periplasm) | Sorbitol [extracellular space] + Phosphoenolpyruvate [cytosol] ⇌ Sorbitol 6-phosphate [cytosol] + Pyruvate [cytosol] | several | - | MDA3821947.1 or MDA3821686.1 | -
D-mannose transport via PEP:Pyr PTS | D-Mannose [extracellular space] + Phosphoenolpyruvate [cytosol] ⇌ D-mannose-6-phosphate [cytosol] + Pyruvate [cytosol] | several | - | MDA3821947.1 or MDA3821686.1 | -
D-glucose transport via PEP:Pyr PTS | D-Glucose [extracellular space] + Phosphoenolpyruvate [cytosol] ⇌ Pyruvate [cytosol] + D-glucose-6-phosphate [cytosol] | several | - | MDA3821947.1 or MDA3821686.1 | -
trehalose transport via PEP:Pyr PTS | TRHL [extracellular space] + Phosphoenolpyruvate [cytosol] ⇌ Pyruvate [cytosol] + Trehalose 6-phosphate [cytosol] | several | - | MDA3821947.1 or MDA3821686.1 | -
Cob(1)alamin transport via ABC system (periplasm) | Cbl [extracellular space] + H2O [cytosol] + ATP [cytosol] → Cbl [cytosol] + ADP [cytosol] + Phosphate [cytosol] + H+ [cytosol] | several | 3.6.3.33 | MDA3821600.1 or MDA3821552.1 or MDA3821551.1 | -
INSt2r | Inosine [extracellular space] + H+ [extracellular space] ⇌ H+ [cytosol] + Inosine [cytosol] | several | - | MDA3821779.1 | -
ATP phosphohydrolase (glycerol-3-phosphate-importing) | Glycerol-3-phosphate [extracellular space] + H2O [cytosol] + ATP [cytosol] → ADP [cytosol] + Phosphate [cytosol] + H+ [cytosol] + Glycerol-3-phosphate [cytosol] | several | 3.6.3.20, 7.6.2.j | MDA3823012.1 | -
Transport of cytidine, extracellular | Cytidine [extracellular space] + H+ [extracellular space] ⇌ H+ [cytosol] + Cytidine [cytosol] | several | - | MDA3821779.1 | -
nonpolar-amino-acid-transporting ATPase | L-Leucine [extracellular space] + H2O [cytosol] + ATP [cytosol] → L-Leucine [cytosol] + ADP [cytosol] + Phosphate [cytosol] + H+ [cytosol] | several | 3.6.3.22 | MDA3822738.1 | -
Transport of thymidine, extracellular | Thymidine [extracellular space] + H+ [extracellular space] ⇌ Thymidine [cytosol] + H+ [cytosol] | several | - | MDA3821779.1 | -
L-arabinose transport via proton symport | L-Arabinose [extracellular space] + H+ [extracellular space] ⇌ L-Arabinose [cytosol] + H+ [cytosol] | several | - | MDA3822021.1 | -
chromate transport out via proton antiport | chromate [cytosol] + H+ [extracellular space] ⇌ chromate [extracellular space] + H+ [cytosol] | several | 2.A.51.-.- | MDA3822418.1 | -
oligopeptide-transporting ATPase | Cys-Gly [extracellular space] + H2O [cytosol] + ATP [cytosol] → Cys-Gly [cytosol] + ADP [cytosol] + Phosphate [cytosol] + H+ [cytosol] | several | 3.6.3.23, 3.A.1.5.- | MDA3823006.1 or MDA3822287.1 | -
Ammonia transport via diffusion | NH3 [extracellular space] ⇌ NH3 [cytosol] | several | - | MDA3823409.1 or MDA3821503.1 | -
arginine/ornithine antiporter (periplasm) | L-Arginine [extracellular space] + Ornithine [cytosol] ⇌ Ornithine [extracellular space] + L-Arginine [cytosol] | several | - | MDA3821808.1 or MDA3821807.1 | -
potassium irreversible transport via proton symporter | K+ [extracellular space] + H+ [extracellular space] ⇌ K+ [cytosol] + H+ [cytosol] | several | 2.A.37.-.- | MDA3821398.1 or MDA3821399.1 | -
NMN permease (periplasm) | Nicotinamide ribonucleotide [extracellular space] ⇌ Nicotinamide ribonucleotide [cytosol] | several | - | MDA3822035.1 | -
oligopeptide-transporting ATPase | Gly-Met [extracellular space] + H2O [cytosol] + ATP [cytosol] → Gly-Met [cytosol] + ADP [cytosol] + Phosphate [cytosol] + H+ [cytosol] | several | 3.6.3.23, 3.A.1.5.- | MDA3822287.1 | -
phosphate-transporting ATPase | Phosphate [extracellular space] + H2O [cytosol] + ATP [cytosol] → ADP [cytosol] + 2 Phosphate [cytosol] + H+ [cytosol] | several | 3.6.3.27, 3.A.1.7.-, 7.3.2.1 | MDA3822361.1 | -
cytochrome oxidase bo3 (ubiquinol-8: 2.5 protons) | 0.5 O2 [cytosol] + 2.5 H+ [cytosol] + Ubiquinol-8 [cytosol] → H2O [cytosol] + 2.5 H+ [extracellular space] + Ubiquinone-8 [cytosol] | several | - | MDA3822668.1 or (MDA3823629.1 and (MDA3821933.1 or MDA3823630.1)) | -
Transport of deoxyadenosine, extracellular | Deoxyadenosine [extracellular space] + H+ [extracellular space] ⇌ Deoxyadenosine [cytosol] + H+ [cytosol] | several | - | MDA3821779.1 | -
zinc transport via ABC system | Zn2+ [extracellular space] + H2O [cytosol] + ATP [cytosol] → Zn2+ [cytosol] + ADP [cytosol] + Phosphate [cytosol] + H+ [cytosol] | several | 3.A.1.15.-, 7.2.2.s | MDA3822905.1 or MDA3822904.1 or MDA3822906.1 | -
Uridine permease | Uridine [extracellular space] + H+ [extracellular space] ⇌ H+ [cytosol] + Uridine [cytosol] | several | - | MDA3821779.1 | -
oligopeptide-transporting ATPase | ala-L-asp-L [extracellular space] + H2O [cytosol] + ATP [cytosol] → ala-L-asp-L [cytosol] + ADP [cytosol] + Phosphate [cytosol] + H+ [cytosol] | several | 3.6.3.23, 3.A.1.5.- | MDA3822287.1 | -
Transport of deoxycytidine, extracellular | Deoxycytidine [extracellular space] + H+ [extracellular space] ⇌ H+ [cytosol] + Deoxycytidine [cytosol] | several | - | MDA3821779.1 | -
Gly-Phe ABC transporters | Gly-Phe [extracellular space] + H2O [cytosol] + ATP [cytosol] → ADP [cytosol] + Phosphate [cytosol] + H+ [cytosol] + Gly-Phe [cytosol] | several | 3.A.1.5.- | MDA3822287.1 | -
D-xylose transport in via proton symport | Xylose [extracellular space] + H+ [extracellular space] ⇌ Xylose [cytosol] + H+ [cytosol] | several | - | MDA3823493.1 or MDA3823938.1 or MDA3822021.1 | -
formate dehydrogenase (quinone-8: 2 protons) | Formate [cytosol] + 3 H+ [cytosol] + Ubiquinone-8 [cytosol] → CO2 [cytosol] + 2 H+ [extracellular space] + Ubiquinol-8 [cytosol] | several | 1.2.2.1 | MDA3821853.1 | -
Gly-Cys ABC transporters | Gly-Cys [extracellular space] + H2O [cytosol] + ATP [cytosol] → ADP [cytosol] + Phosphate [cytosol] + H+ [cytosol] + Gly-Cys [cytosol] | several | 3.A.1.5.- | MDA3824312.1 or MDA3822287.1 | -
deoxyguanosine transport in via proton symport (periplasm) | Deoxyguanosine [extracellular space] + H+ [extracellular space] ⇌ H+ [cytosol] + Deoxyguanosine [cytosol] | several | - | MDA3821779.1 | -
NADH dehydrogenase (ubiquinone-8 & 3.5 protons) | NADH [cytosol] + 4.5 H+ [cytosol] + Ubiquinone-8 [cytosol] ⇌ NAD [cytosol] + 3.5 H+ [extracellular space] + Ubiquinol-8 [cytosol] | several | 1.6.5.3 | MDA3822009.1 and MDA3822011.1 and MDA3822008.1 and (MDA3821454.1 or MDA3823945.1) and MDA3822010.1 and MDA3823946.1 | -
oligopeptide-transporting ATPase | Gly-Gln [extracellular space] + H2O [cytosol] + ATP [cytosol] → ADP [cytosol] + Phosphate [cytosol] + H+ [cytosol] + Gly-Gln [cytosol] | several | 3.6.3.23, 3.A.1.5.- | MDA3822287.1 | -
deoxyinosine transport in via proton symport (periplasm) | Deoxyinosine [extracellular space] + H+ [extracellular space] ⇌ Deoxyinosine [cytosol] + H+ [cytosol] | several | - | MDA3821779.1 | -
ATP phosphohydrolase (vitamin B12-importing) | Vitamin B12r [extracellular space] + H2O [cytosol] + ATP [cytosol] → Vitamin B12r [cytosol] + ADP [cytosol] + Phosphate [cytosol] + H+ [cytosol] | several | 3.6.3.33 | MDA3821600.1 | -
D-galactose transport in via proton symport | Galactose [extracellular space] + H+ [extracellular space] ⇌ H+ [cytosol] + Galactose [cytosol] | several | - | MDA3822021.1 | -
glycine transport in via sodium symport (periplasm) | Glycine [extracellular space] + Na+ [extracellular space] ⇌ Na+ [cytosol] + Glycine [cytosol] | several | - | MDA3821681.1 | -
iron (II) transport via diffusion (extracellular to periplasm) | Fe2+ [cytosol] ⇌ Fe2+ [extracellular space] | several | - | MDA3823542.1 | -
monosaccharide-transporting ATPase | Thyminose [extracellular space] + H2O [cytosol] + ATP [cytosol] → Thyminose [cytosol] + ADP [cytosol] + Phosphate [cytosol] + H+ [cytosol] | several | 3.6.3.17 | MDA3821134.1 | -
Maltose-ABC transport | H2O [cytosol] + ATP [cytosol] + Maltose [extracellular space] → ADP [cytosol] + Phosphate [cytosol] + H+ [cytosol] + Maltose [cytosol] | several | 3.6.3.18, 3.6.3.19, 3.A.1.1.- | MDA3822189.1 or MDA3823700.1 or MDA3823229.1 or MDA3822190.1 | -
Inorganic phosphate transporter | Phosphate [cytosol] + H+ [cytosol] → Phosphate [extracellular space] + H+ [extracellular space] | several | 2.A.20.-.- | MDA3821604.1 | -
Gly-Try ABC transporters | Gly-Tyr [extracellular space] + H2O [cytosol] + ATP [cytosol] → ADP [cytosol] + Phosphate [cytosol] + H+ [cytosol] + Gly-Tyr [cytosol] | several | 3.A.1.5.- | MDA3822287.1 | -
Proton sodium antiport | H+ [cytosol] + Na+ [extracellular space] ⇌ H+ [extracellular space] + Na+ [cytosol] | several | - | MDA3822474.1 or MDA3822054.1 | -
chloride (Cl-1) transport via diffusion (extracellular to periplasm) | Cl- [cytosol] ⇌ Cl- [extracellular space] | several | - | MDA3823207.1 or MDA3823207.1 | -
oligopeptide-transporting ATPase | Ala-Leu [extracellular space] + H2O [cytosol] + ATP [cytosol] → ADP [cytosol] + Phosphate [cytosol] + H+ [cytosol] + Ala-Leu [cytosol] | several | 3.6.3.23, 3.A.1.5.- | MDA3822287.1 | -
oligopeptide-transporting ATPase | gly-asp-L [extracellular space] + H2O [cytosol] + ATP [cytosol] → ADP [cytosol] + Phosphate [cytosol] + H+ [cytosol] + gly-asp-L [cytosol] | several | 3.6.3.23 | MDA3822287.1 | -
phosphate transport in/out via three Na+ symporter | Phosphate [extracellular space] + 3 Na+ [extracellular space] ⇌ Phosphate [cytosol] + 3 Na+ [cytosol] | several | 2.A.58.-.- | MDA3822276.1 | -
cytochrome oxidase bd (menaquinol-8: 2 protons) (periplasm) | 0.5 O2 [cytosol] + 2 H+ [cytosol] + Menaquinol 8 [cytosol] → H2O [cytosol] + 2 H+ [extracellular space] + Menaquinone 8 [cytosol] | several | - | MDA3822668.1 or MDA3823629.1 or MDA3821933.1 or MDA3823630.1 | -
Dipeptide transport via ABC system (gly-pro-L) | gly-pro-L [extracellular space] + H2O [cytosol] + ATP [cytosol] → ADP [cytosol] + Phosphate [cytosol] + H+ [cytosol] + gly-pro-L [cytosol] | several | 3.A.1.5.- | MDA3822287.1 | -
sulfate transport in via proton symport | Sulfate [extracellular space] + H+ [extracellular space] ⇌ Sulfate [cytosol] + H+ [cytosol] | several | 2.A.53.-.- | MDA3821698.1 | -
Gly-Leu ABC transporters | Gly-Leu [extracellular space] + H2O [cytosol] + ATP [cytosol] → ADP [cytosol] + Phosphate [cytosol] + H+ [cytosol] + Gly-Leu [cytosol] | several | 3.A.1.5.- | MDA3822287.1 | -
nonpolar-amino-acid-transporting ATPase | L-Isoleucine [extracellular space] + H2O [cytosol] + ATP [cytosol] → ADP [cytosol] + Phosphate [cytosol] + H+ [cytosol] + L-Isoleucine [cytosol] | several | 3.6.3.22 | MDA3822738.1 | -
Biotin ABC transporter | BIOT [extracellular space] + H2O [cytosol] + ATP [cytosol] → BIOT [cytosol] + ADP [cytosol] + Phosphate [cytosol] + H+ [cytosol] | several | - | MDA3821453.1 | -
potassium transport out via proton antiport | H+ [extracellular space] + K+ [cytosol] ⇌ H+ [cytosol] + K+ [extracellular space] | several | 2.A.37.-.- | MDA3824057.1 or MDA3824306.1 | -
Vitamin ABC transport | Vitamin B12 [extracellular space] + H2O [cytosol] + ATP [cytosol] → Vitamin B12 [cytosol] + ADP [cytosol] + Phosphate [cytosol] + H+ [cytosol] | several | - | MDA3821551.1 or MDA3821552.1 or MDA3821600.1 | -
Dipeptide transport via ABC system (gly-glu) | gly-glu-L [extracellular space] + H2O [cytosol] + ATP [cytosol] → ADP [cytosol] + Phosphate [cytosol] + H+ [cytosol] + gly-glu-L [cytosol] | several | - | MDA3822287.1 | -
oligopeptide-transporting ATPase | Ala-Gln [extracellular space] + H2O [cytosol] + ATP [cytosol] → ADP [cytosol] + Phosphate [cytosol] + H+ [cytosol] + Ala-Gln [cytosol] | several | 3.6.3.23, 3.A.1.5.- | MDA3822287.1 | -
Dipeptide transport via ABC system (met-ala) | met-L-ala-L [extracellular space] + H2O [cytosol] + ATP [cytosol] → ADP [cytosol] + Phosphate [cytosol] + H+ [cytosol] + met-L-ala-L [cytosol] | several | 3.A.1.5.- | MDA3822287.1 | -
nonpolar-amino-acid-transporting ATPase | L-Valine [extracellular space] + H2O [cytosol] + ATP [cytosol] → ADP [cytosol] + Phosphate [cytosol] + H+ [cytosol] + L-Valine [cytosol] | several | 3.6.3.22 | MDA3822738.1 | -
Dipeptide transport via ABC system (gly-asn) | gly-asn-L [extracellular space] + H2O [cytosol] + ATP [cytosol] → gly-asn-L [cytosol] + ADP [cytosol] + Phosphate [cytosol] + H+ [cytosol] | several | 3.A.1.5.- | MDA3822287.1 | -
Potassium uptake | K+ [extracellular space] ⇌ K+ [cytosol] | several | 1.A.1.-.- | MDA3821119.1 or MDA3823066.1 | -
oligopeptide-transporting ATPase | Ala-His [extracellular space] + H2O [cytosol] + ATP [cytosol] → ADP [cytosol] + Phosphate [cytosol] + H+ [cytosol] + Ala-His [cytosol] | several | 3.6.3.23, 3.A.1.5.- | MDA3822287.1 | -
L-rhamnose transport via proton symport | L-Rhamnose [extracellular space] + H+ [extracellular space] ⇌ H+ [cytosol] + L-Rhamnose [cytosol] | several | - | MDA3823021.1 | -
Adenosylcobalamin transport via ABC system (periplasm) | Calomide [extracellular space] + H2O [cytosol] + ATP [cytosol] → ADP [cytosol] + Phosphate [cytosol] + H+ [cytosol] + Calomide [cytosol] | several | 3.6.3.33 | MDA3821600.1 or MDA3821551.1 or MDA3821552.1 | -
D-alanyl-D-alanine (DalaDala) transport via ABC system (periplasm) | Ala-Ala [extracellular space] + H2O [cytosol] + ATP [cytosol] → ADP [cytosol] + Phosphate [cytosol] + H+ [cytosol] + Ala-Ala [cytosol] | several | 3.6.3.23 | MDA3823006.1 | -
TRANS-RXN-213.ce | Oxalate [extracellular space] + Formate [cytosol] ⇌ Formate [extracellular space] + Oxalate [cytosol] | several | - | MDA3821855.1 | -
H2Ot5 | H2O [cytosol] → H2O [extracellular space] | several | - | - | -
Mg2+-importing ATPase | Mg [extracellular space] + H2O [cytosol] + ATP [cytosol] → Mg [cytosol] + ADP [cytosol] + Phosphate [cytosol] + H+ [cytosol] | several | 3.6.3.2, 7.2.2.m | - | -
ATP phosphohydrolase (ferric-ion-transporting) | fe3 [extracellular space] + H2O [cytosol] + ATP [cytosol] → fe3 [cytosol] + ADP [cytosol] + Phosphate [cytosol] + H+ [cytosol] | several | 3.6.3.30, 7.2.2.e | - | -
O2 transport via diffusion | O2 [extracellular space] ⇌ O2 [cytosol] | several | - | - | -
CO2 transporter via diffusion | CO2 [extracellular space] ⇌ CO2 [cytosol] | several | - | - | -
CoA transporter | CoA [extracellular space] → CoA [cytosol] | several | - | - | -
calcium transport in/out via proton antiporter | Ca2+ [extracellular space] + H+ [cytosol] → Ca2+ [cytosol] + H+ [extracellular space] | several | 2.A.19.-.- | - | -
Copper transport via ABC system | H2O [cytosol] + ATP [cytosol] + Cu2+ [extracellular space] → ADP [cytosol] + Phosphate [cytosol] + Cu2+ [cytosol] + H+ [cytosol] | several | - | - | -
Trimetaphosphate transport in via proton symport | H+ [extracellular space] + Thiamine phosphate [extracellular space] → H+ [cytosol] + Thiamine phosphate [cytosol] | several | - | - | -
Transport of 7,8-diaminononanoate, extracellular | 7-8-Diaminononanoate [cytosol] + H+ [cytosol] → H+ [extracellular space] + 7-8-Diaminononanoate [extracellular space] | several | - | - | -
Heme transport via ABC system | H2O [cytosol] + ATP [cytosol] + Heme [extracellular space] → ADP [cytosol] + Phosphate [cytosol] + Heme [cytosol] + H+ [cytosol] | several | - | - | -
L-tryptophan transport in via proton symport | L-Tryptophan [extracellular space] + H+ [extracellular space] → L-Tryptophan [cytosol] + H+ [cytosol] | several | 2.A.3.1.- | - | -
Tetradecanoate transport via proton symport | H+ [extracellular space] + Myristic acid [extracellular space] → H+ [cytosol] + Myristic acid [cytosol] | several | - | - | -
manganese transport in via proton symport | Mn2+ [extracellular space] + H+ [extracellular space] → Mn2+ [cytosol] + H+ [cytosol] | several | 2.A.55.-.- | - | -
cobalt (Co+2) transport via diffusion (extracellular to periplasm) | Co2+ [extracellular space] → Co2+ [cytosol] | several | - | - | -
Transport of 8-amino-7-oxononanoate, extracellular | H+ [extracellular space] + 8-Amino-7-oxononanoate [extracellular space] → H+ [cytosol] + 8-Amino-7-oxononanoate [cytosol] | several | - | - | -
folate transport via proton simport | H+ [extracellular space] + Folate [extracellular space] → H+ [cytosol] + Folate [cytosol] | several | - | - | -
1,2 diacylglycerol transport via flipping (periplasm to cytoplasm, n-C18:0) | 1,2-Diacyl-sn-glycerol dioctadecanoyl [extracellular space] → 1,2-Diacyl-sn-glycerol dioctadecanoyl [cytosol] | several | - | - | -
magnesium (Mg+2) transport in/out via proton antiport (periplasm) | 2 H+ [cytosol] + Mg [extracellular space] → 2 H+ [extracellular space] + Mg [cytosol] | several | - | - | -
TRANS-RXNBWI-115525 | H+ [cytosol] + fe3 [extracellular space] → H+ [extracellular space] + fe3 [cytosol] | several | - | - | -
Butyrate_exchange | Butyrate [extracellular space] → Butyrate [cytosol] | several | - | - | -
monosaccharide-transporting ATPase | D-Ribose [extracellular space] + H2O [cytosol] + ATP [cytosol] → ADP [cytosol] + Phosphate [cytosol] + H+ [cytosol] + D-Ribose [cytosol] | several | 3.6.3.17 | MDA3821134.1 | -
D-ribose transport out via ABC system | H2O [cytosol] + ATP [cytosol] + D-Ribose [cytosol] → ADP [cytosol] + Phosphate [cytosol] + H+ [cytosol] + D-Ribose [extracellular space] | several | 3.A.1.2.- | MDA3821134.1 | -

Genes: MDA3821779.1, MDA3822012.1, MDA3821933.1, MDA3823630.1, MDA3822287.1, MDA3821604.1, MDA3821947.1, MDA3821686.1, MDA3821600.1, MDA3821552.1, MDA3821551.1, MDA3823012.1, MDA3822738.1, MDA3822021.1, MDA3822418.1, MDA3823006.1, MDA3823409.1, MDA3821503.1, MDA3821808.1, MDA3821807.1, MDA3821398.1, MDA3821399.1, MDA3822035.1, MDA3822361.1, MDA3822668.1, MDA3823629.1, MDA3822905.1, MDA3822904.1, MDA3822906.1, MDA3823493.1, MDA3823938.1, MDA3821853.1, MDA3824312.1, MDA3822009.1, MDA3822011.1, MDA3822008.1, MDA3821454.1, MDA3823945.1, MDA3822010.1, MDA3823946.1, MDA3821681.1, MDA3823542.1, MDA3821134.1, MDA3822189.1, MDA3823700.1, MDA3823229.1, MDA3822190.1, MDA3822474.1, MDA3822054.1, MDA3823207.1, MDA3822276.1, MDA3821698.1, MDA3821453.1, MDA3824057.1, MDA3824306.1, MDA3821119.1, MDA3823066.1, MDA3823021.1, MDA3821855.1

Subsystem: Transport